Model Exported from COBRA Toolbox (emilpaulitz/PCM): MetaCyc:S-adenosyl-L-methionine salvage II
Organism: Arabidopsis thaliana
3 reactions and 5 genes.

1. S-adenosyl-L-homocysteine hydrolase, EC 3.13.2.1
   H2O, water + Adenosylhomocysteine → Homocysteine + Adenosine  (chloroplast)
   Genes: Potri.001G320500 or Potri.017G059400
   Note: Evidence and GPR from Uniprot or BRENDA

2. 5-Methyltetrahydropteroyltri-L-glutamate:L-homocysteine S-methyltransferase, EC 2.1.1.14
   Homocysteine + 5-Methyltetrahydropteroyltri-L-glutamate → L-Methionine + Tetrahydropteroyltri-L-glutamate  (chloroplast)
   Genes: lcl_NC_035439.2_prot_XP_021973360.1_2360

3. ATP:L-methionine S-adenosyltransferase, EC 2.5.1.6
   H2O, water + Adenosine 5-triphosphate + L-Methionine → Orthophosphate + Diphosphate, Pyrophosphate + S-Adenosylmethionine  (chloroplast)
   Genes: GRMZM2G120302_T02.CDS or GRMZM2G120302_T01.CDS
   Note: Evidence and GPR from Uniprot or BRENDA